Pathway: Phenylalanine, tyrosine and tryptophan biosynthesis - Helicobacter pylori G27
KEGG pathway hpg00400
Organism: Helicobacter pylori G27 (Prokaryotes > Bacteria > Campylobacterota > Helicobacter)
Genes are placed on KEGG's reference pathway by orthology. The organism may not use every step.
Class: Metabolism > Amino acid metabolism

## Shikimate pathway, phosphoenolpyruvate + erythrose-4P => chorismate (module M00022, complete in this genome)
1. Phosphoenolpyruvate + D-Erythrose 4-phosphate => 2-Dehydro-3-deoxy-D-arabino-heptonate 7-phosphate. Phosphoenolpyruvate + D-Erythrose 4-phosphate + H2O <=> 2-Dehydro-3-deoxy-D-arabino-heptonate 7-phosphate + Orthophosphate (R01826, EC 2.5.1.54). Catalysed by 3-deoxy-7-phosphoheptulonate synthase: HPG27_122.
2. 2-Dehydro-3-deoxy-D-arabino-heptonate 7-phosphate => 3-Dehydroquinate. 2-Dehydro-3-deoxy-D-arabino-heptonate 7-phosphate <=> 3-Dehydroquinate + Orthophosphate (R03083, EC 4.2.3.4). Catalysed by 3-dehydroquinate synthase: HPG27_262.
3. 3-Dehydroquinate <=> 3-Dehydroshikimate. 3-Dehydroquinate <=> 3-Dehydroshikimate + H2O (R03084, EC 4.2.1.10). Catalysed by 3-dehydroquinate dehydratase II: HPG27_390.
4. 3-Dehydroshikimate <=> Shikimate. Shikimate + NADP+ <=> 3-Dehydroshikimate + NADPH + H+ (R02413, EC 1.1.1.25). Catalysed by shikimate dehydrogenase: HPG27_1194.
5. Shikimate => Shikimate 3-phosphate. ATP + Shikimate <=> ADP + Shikimate 3-phosphate (R02412, EC 2.7.1.71). Catalysed by shikimate kinase: HPG27_144.
6. Shikimate 3-phosphate <=> 5-O-(1-Carboxyvinyl)-3-phosphoshikimate. Phosphoenolpyruvate + Shikimate 3-phosphate <=> Orthophosphate + 5-O-(1-Carboxyvinyl)-3-phosphoshikimate (R03460, EC 2.5.1.19). Catalysed by 3-phosphoshikimate 1-carboxyvinyltransferase: HPG27_996.
7. 5-O-(1-Carboxyvinyl)-3-phosphoshikimate => Chorismate. 5-O-(1-Carboxyvinyl)-3-phosphoshikimate <=> Chorismate + Orthophosphate (R01714, EC 4.2.3.5). Catalysed by chorismate synthase: HPG27_625.

## Tryptophan biosynthesis, chorismate => tryptophan (module M00023, complete in this genome)
1. Chorismate => Anthranilate. Chorismate + Ammonia <=> Anthranilate + Pyruvate + H2O (R00985, EC 4.1.3.27). Catalysed by anthranilate synthase component I: HPG27_1228; anthranilate synthase component II: HPG27_1227. Alternatively: Chorismate + L-Glutamine <=> Anthranilate + Pyruvate + L-Glutamate (R00986, EC 4.1.3.27). Catalysed by anthranilate synthase component I: HPG27_1228; anthranilate synthase component II: HPG27_1227.
2. Anthranilate <=> N-(5-Phospho-D-ribosyl)anthranilate. N-(5-Phospho-D-ribosyl)anthranilate + Diphosphate <=> Anthranilate + 5-Phospho-alpha-D-ribose 1-diphosphate (R01073, EC 2.4.2.18). Catalysed by anthranilate phosphoribosyltransferase: HPG27_1226.
3. N-(5-Phospho-D-ribosyl)anthranilate <=> 1-(2-Carboxyphenylamino)-1-deoxy-D-ribulose 5-phosphate (R03509, EC 5.3.1.24). Catalysed by indole-3-glycerol phosphate synthase / phosphoribosylanthranilate isomerase: HPG27_1225.
4. 1-(2-Carboxyphenylamino)-1-deoxy-D-ribulose 5-phosphate <=> Indoleglycerol phosphate. 1-(2-Carboxyphenylamino)-1-deoxy-D-ribulose 5-phosphate <=> Indoleglycerol phosphate + CO2 + H2O (R03508, EC 4.1.1.48). Catalysed by indole-3-glycerol phosphate synthase: HPG27_255; indole-3-glycerol phosphate synthase / phosphoribosylanthranilate isomerase: HPG27_1225.
5. Indoleglycerol phosphate <=> L-Tryptophan. L-Serine + Indoleglycerol phosphate <=> L-Tryptophan + D-Glyceraldehyde 3-phosphate + H2O (R02722, EC 4.2.1.20). Catalysed by tryptophan synthase alpha chain: HPG27_1223; tryptophan synthase beta chain: HPG27_1224.

## Tyrosine biosynthesis, chorismate => HPP => tyrosine (module M00025, partly present)
1. Chorismate <=> Prephenate (R01715, EC 5.4.99.5). Catalysed by chorismate mutase: HPG27_270.
2. Prephenate <=> 3-(4-Hydroxyphenyl)pyruvate. Prephenate + NAD+ <=> 3-(4-Hydroxyphenyl)pyruvate + CO2 + NADH + H+ (R01728, EC 1.3.1.12). Catalysed by prephenate dehydrogenase: HPG27_1325.
3. 3-(4-Hydroxyphenyl)pyruvate <=> L-Tyrosine. L-Tyrosine + 2-Oxoglutarate <=> 3-(4-Hydroxyphenyl)pyruvate + L-Glutamate (R00734, EC 2.6.1.1). Catalysed by aspartate aminotransferase: HPG27_632.

## Further reactions
* Phenylpyruvate <=> L-Phenylalanine. L-Phenylalanine + 2-Oxoglutarate <=> Phenylpyruvate + L-Glutamate (R00694, EC 2.6.1.1). Catalysed by aspartate aminotransferase: HPG27_632.
* Indoleglycerol phosphate <=> Indole. Indoleglycerol phosphate <=> Indole + D-Glyceraldehyde 3-phosphate (R02340, EC 4.2.1.20). Catalysed by tryptophan synthase alpha chain: HPG27_1223; tryptophan synthase beta chain: HPG27_1224.
* Indole => L-Tryptophan. L-Serine + Indole <=> L-Tryptophan + H2O (R00674, EC 4.2.1.20). Catalysed by tryptophan synthase alpha chain: HPG27_1223; tryptophan synthase beta chain: HPG27_1224.

## Modules complete in this genome
* Shikimate pathway, phosphoenolpyruvate + erythrose-4P => chorismate (M00022)
* Tryptophan biosynthesis, chorismate => tryptophan (M00023)
